Phosphatidylethanolamine N-methyltransferase (PEMT, UniProt Q9UBM1) (part 6 of 14)

Organism: Homo sapiens

Reactions catalysed
S-Adenosylmethionine + PE-NMe2(18:4(6Z,9Z,12Z,15Z)/22:2(13Z,16Z)) => S-Adenosylhomocysteine + PC(18:4(6Z,9Z,12Z,15Z)/22:2(13Z,16Z))
S-Adenosylmethionine + PE(18:4(6Z,9Z,12Z,15Z)/22:4(7Z,10Z,13Z,16Z)) => S-Adenosylhomocysteine + PE-NMe(18:4(6Z,9Z,12Z,15Z)/22:4(7Z,10Z,13Z,16Z))
PE-NMe(18:4(6Z,9Z,12Z,15Z)/22:4(7Z,10Z,13Z,16Z)) + S-Adenosylmethionine => PE-NMe2(18:4(6Z,9Z,12Z,15Z)/22:4(7Z,10Z,13Z,16Z)) + S-Adenosylhomocysteine
S-Adenosylmethionine + PE-NMe2(18:4(6Z,9Z,12Z,15Z)/22:4(7Z,10Z,13Z,16Z)) => S-Adenosylhomocysteine + PC(18:4(6Z,9Z,12Z,15Z)/22:4(7Z,10Z,13Z,16Z))
S-Adenosylmethionine + PE(18:4(6Z,9Z,12Z,15Z)/22:5(4Z,7Z,10Z,13Z,16Z)) => S-Adenosylhomocysteine + PE-NMe(18:4(6Z,9Z,12Z,15Z)/22:5(4Z,7Z,10Z,13Z,16Z))
PE-NMe(18:4(6Z,9Z,12Z,15Z)/22:5(4Z,7Z,10Z,13Z,16Z)) + S-Adenosylmethionine => PE-NMe2(18:4(6Z,9Z,12Z,15Z)/22:5(4Z,7Z,10Z,13Z,16Z)) + S-Adenosylhomocysteine
S-Adenosylmethionine + PE-NMe2(18:4(6Z,9Z,12Z,15Z)/22:5(4Z,7Z,10Z,13Z,16Z)) => S-Adenosylhomocysteine + PC(18:4(6Z,9Z,12Z,15Z)/22:5(4Z,7Z,10Z,13Z,16Z))
S-Adenosylmethionine + PE(18:4(6Z,9Z,12Z,15Z)/22:5(7Z,10Z,13Z,16Z,19Z)) => S-Adenosylhomocysteine + PE-NMe(18:4(6Z,9Z,12Z,15Z)/22:5(7Z,10Z,13Z,16Z,19Z))
PE-NMe(18:4(6Z,9Z,12Z,15Z)/22:5(7Z,10Z,13Z,16Z,19Z)) + S-Adenosylmethionine => PE-NMe2(18:4(6Z,9Z,12Z,15Z)/22:5(7Z,10Z,13Z,16Z,19Z)) + S-Adenosylhomocysteine
S-Adenosylmethionine + PE-NMe2(18:4(6Z,9Z,12Z,15Z)/22:5(7Z,10Z,13Z,16Z,19Z)) => S-Adenosylhomocysteine + PC(18:4(6Z,9Z,12Z,15Z)/22:5(7Z,10Z,13Z,16Z,19Z))
S-Adenosylmethionine + PE(18:4(6Z,9Z,12Z,15Z)/22:6(4Z,7Z,10Z,13Z,16Z,19Z)) => S-Adenosylhomocysteine + PE-NMe(18:4(6Z,9Z,12Z,15Z)/22:6(4Z,7Z,10Z,13Z,16Z,19Z))
PE-NMe(18:4(6Z,9Z,12Z,15Z)/22:6(4Z,7Z,10Z,13Z,16Z,19Z)) + S-Adenosylmethionine => PE-NMe2(18:4(6Z,9Z,12Z,15Z)/22:6(4Z,7Z,10Z,13Z,16Z,19Z)) + S-Adenosylhomocysteine
S-Adenosylmethionine + PE-NMe2(18:4(6Z,9Z,12Z,15Z)/22:6(4Z,7Z,10Z,13Z,16Z,19Z)) => S-Adenosylhomocysteine + PC(18:4(6Z,9Z,12Z,15Z)/22:6(4Z,7Z,10Z,13Z,16Z,19Z))
S-Adenosylmethionine + PE(18:4(6Z,9Z,12Z,15Z)/24:0) => S-Adenosylhomocysteine + PE-NMe(18:4(6Z,9Z,12Z,15Z)/24:0)
PE-NMe(18:4(6Z,9Z,12Z,15Z)/24:0) + S-Adenosylmethionine => PE-NMe2(18:4(6Z,9Z,12Z,15Z)/24:0) + S-Adenosylhomocysteine
S-Adenosylmethionine + PE-NMe2(18:4(6Z,9Z,12Z,15Z)/24:0) => S-Adenosylhomocysteine + PC(18:4(6Z,9Z,12Z,15Z)/24:0)
S-Adenosylmethionine + PE(18:4(6Z,9Z,12Z,15Z)/24:1(15Z)) => S-Adenosylhomocysteine + PE-NMe(18:4(6Z,9Z,12Z,15Z)/24:1(15Z))
PE-NMe(18:4(6Z,9Z,12Z,15Z)/24:1(15Z)) + S-Adenosylmethionine => PE-NMe2(18:4(6Z,9Z,12Z,15Z)/24:1(15Z)) + S-Adenosylhomocysteine
S-Adenosylmethionine + PE-NMe2(18:4(6Z,9Z,12Z,15Z)/24:1(15Z)) => S-Adenosylhomocysteine + PC(18:4(6Z,9Z,12Z,15Z)/24:1(15Z))
S-Adenosylmethionine + PE(20:0/14:0) => S-Adenosylhomocysteine + PE-NMe(20:0/14:0)
PE-NMe(20:0/14:0) + S-Adenosylmethionine => PE-NMe2(20:0/14:0) + S-Adenosylhomocysteine
S-Adenosylmethionine + PE-NMe2(20:0/14:0) => S-Adenosylhomocysteine + PC(20:0/14:0)
S-Adenosylmethionine + PE(20:0/14:1(9Z)) => S-Adenosylhomocysteine + PE-NMe(20:0/14:1(9Z))
PE-NMe(20:0/14:1(9Z)) + S-Adenosylmethionine => PE-NMe2(20:0/14:1(9Z)) + S-Adenosylhomocysteine
S-Adenosylmethionine + PE-NMe2(20:0/14:1(9Z)) => S-Adenosylhomocysteine + PC(20:0/14:1(9Z))
S-Adenosylmethionine + PE(20:0/15:0) => S-Adenosylhomocysteine + PE-NMe(20:0/15:0)
PE-NMe(20:0/15:0) + S-Adenosylmethionine => PE-NMe2(20:0/15:0) + S-Adenosylhomocysteine
S-Adenosylmethionine + PE-NMe2(20:0/15:0) => S-Adenosylhomocysteine + PC(20:0/15:0)
S-Adenosylmethionine + PE(20:0/16:0) => S-Adenosylhomocysteine + PE-NMe(20:0/16:0)
PE-NMe(20:0/16:0) + S-Adenosylmethionine => PE-NMe2(20:0/16:0) + S-Adenosylhomocysteine
S-Adenosylmethionine + PE-NMe2(20:0/16:0) => S-Adenosylhomocysteine + PC(20:0/16:0)
S-Adenosylmethionine + PE(20:0/16:1(9Z)) => S-Adenosylhomocysteine + PE-NMe(20:0/16:1(9Z))
PE-NMe(20:0/16:1(9Z)) + S-Adenosylmethionine => PE-NMe2(20:0/16:1(9Z)) + S-Adenosylhomocysteine
S-Adenosylmethionine + PE-NMe2(20:0/16:1(9Z)) => S-Adenosylhomocysteine + PC(20:0/16:1(9Z))
S-Adenosylmethionine + PE(20:0/18:0) => S-Adenosylhomocysteine + PE-NMe(20:0/18:0)
PE-NMe(20:0/18:0) + S-Adenosylmethionine => PE-NMe2(20:0/18:0) + S-Adenosylhomocysteine
S-Adenosylmethionine + PE-NMe2(20:0/18:0) => S-Adenosylhomocysteine + PC(20:0/18:0)
S-Adenosylmethionine + PE(20:0/18:1(11Z)) => S-Adenosylhomocysteine + PE-NMe(20:0/18:1(11Z))
PE-NMe(20:0/18:1(11Z)) + S-Adenosylmethionine => PE-NMe2(20:0/18:1(11Z)) + S-Adenosylhomocysteine
S-Adenosylmethionine + PE-NMe2(20:0/18:1(11Z)) => S-Adenosylhomocysteine + PC(20:0/18:1(11Z))
S-Adenosylmethionine + PE(20:0/18:1(9Z)) => S-Adenosylhomocysteine + PE-NMe(20:0/18:1(9Z))
PE-NMe(20:0/18:1(9Z)) + S-Adenosylmethionine => PE-NMe2(20:0/18:1(9Z)) + S-Adenosylhomocysteine
S-Adenosylmethionine + PE-NMe2(20:0/18:1(9Z)) => S-Adenosylhomocysteine + PC(20:0/18:1(9Z))
S-Adenosylmethionine + PE(20:0/18:2(9Z,12Z)) => S-Adenosylhomocysteine + PE-NMe(20:0/18:2(9Z,12Z))
PE-NMe(20:0/18:2(9Z,12Z)) + S-Adenosylmethionine => PE-NMe2(20:0/18:2(9Z,12Z)) + S-Adenosylhomocysteine
S-Adenosylmethionine + PE-NMe2(20:0/18:2(9Z,12Z)) => S-Adenosylhomocysteine + PC(20:0/18:2(9Z,12Z))
S-Adenosylmethionine + PE(20:0/18:3(6Z,9Z,12Z)) => S-Adenosylhomocysteine + PE-NMe(20:0/18:3(6Z,9Z,12Z))
PE-NMe(20:0/18:3(6Z,9Z,12Z)) + S-Adenosylmethionine => PE-NMe2(20:0/18:3(6Z,9Z,12Z)) + S-Adenosylhomocysteine
S-Adenosylmethionine + PE-NMe2(20:0/18:3(6Z,9Z,12Z)) => S-Adenosylhomocysteine + PC(20:0/18:3(6Z,9Z,12Z))
S-Adenosylmethionine + PE(20:0/18:3(9Z,12Z,15Z)) => S-Adenosylhomocysteine + PE-NMe(20:0/18:3(9Z,12Z,15Z))
PE-NMe(20:0/18:3(9Z,12Z,15Z)) + S-Adenosylmethionine => PE-NMe2(20:0/18:3(9Z,12Z,15Z)) + S-Adenosylhomocysteine
S-Adenosylmethionine + PE-NMe2(20:0/18:3(9Z,12Z,15Z)) => S-Adenosylhomocysteine + PC(20:0/18:3(9Z,12Z,15Z))
S-Adenosylmethionine + PE(20:0/18:4(6Z,9Z,12Z,15Z)) => S-Adenosylhomocysteine + PE-NMe(20:0/18:4(6Z,9Z,12Z,15Z))
PE-NMe(20:0/18:4(6Z,9Z,12Z,15Z)) + S-Adenosylmethionine => PE-NMe2(20:0/18:4(6Z,9Z,12Z,15Z)) + S-Adenosylhomocysteine
S-Adenosylmethionine + PE-NMe2(20:0/18:4(6Z,9Z,12Z,15Z)) => S-Adenosylhomocysteine + PC(20:0/18:4(6Z,9Z,12Z,15Z))
S-Adenosylmethionine + PE(20:0/20:0) => S-Adenosylhomocysteine + PE-NMe(20:0/20:0)
PE-NMe(20:0/20:0) + S-Adenosylmethionine => PE-NMe2(20:0/20:0) + S-Adenosylhomocysteine
S-Adenosylmethionine + PE-NMe2(20:0/20:0) => S-Adenosylhomocysteine + PC(20:0/20:0)
S-Adenosylmethionine + PE(20:0/20:1(11Z)) => S-Adenosylhomocysteine + PE-NMe(20:0/20:1(11Z))
PE-NMe(20:0/20:1(11Z)) + S-Adenosylmethionine => PE-NMe2(20:0/20:1(11Z)) + S-Adenosylhomocysteine
S-Adenosylmethionine + PE-NMe2(20:0/20:1(11Z)) => S-Adenosylhomocysteine + PC(20:0/20:1(11Z))
S-Adenosylmethionine + PE(20:0/20:2(11Z,14Z)) => S-Adenosylhomocysteine + PE-NMe(20:0/20:2(11Z,14Z))
PE-NMe(20:0/20:2(11Z,14Z)) + S-Adenosylmethionine => PE-NMe2(20:0/20:2(11Z,14Z)) + S-Adenosylhomocysteine
S-Adenosylmethionine + PE-NMe2(20:0/20:2(11Z,14Z)) => S-Adenosylhomocysteine + PC(20:0/20:2(11Z,14Z))
S-Adenosylmethionine + PE(20:0/20:3(5Z,8Z,11Z)) => S-Adenosylhomocysteine + PE-NMe(20:0/20:3(5Z,8Z,11Z))
PE-NMe(20:0/20:3(5Z,8Z,11Z)) + S-Adenosylmethionine => PE-NMe2(20:0/20:3(5Z,8Z,11Z)) + S-Adenosylhomocysteine
S-Adenosylmethionine + PE-NMe2(20:0/20:3(5Z,8Z,11Z)) => S-Adenosylhomocysteine + PC(20:0/20:3(5Z,8Z,11Z))
S-Adenosylmethionine + PE(20:0/20:3(8Z,11Z,14Z)) => S-Adenosylhomocysteine + PE-NMe(20:0/20:3(8Z,11Z,14Z))
PE-NMe(20:0/20:3(8Z,11Z,14Z)) + S-Adenosylmethionine => PE-NMe2(20:0/20:3(8Z,11Z,14Z)) + S-Adenosylhomocysteine
S-Adenosylmethionine + PE-NMe2(20:0/20:3(8Z,11Z,14Z)) => S-Adenosylhomocysteine + PC(20:0/20:3(8Z,11Z,14Z))
S-Adenosylmethionine + PE(20:0/20:4(5Z,8Z,11Z,14Z)) => S-Adenosylhomocysteine + PE-NMe(20:0/20:4(5Z,8Z,11Z,14Z))
PE-NMe(20:0/20:4(5Z,8Z,11Z,14Z)) + S-Adenosylmethionine => PE-NMe2(20:0/20:4(5Z,8Z,11Z,14Z)) + S-Adenosylhomocysteine
S-Adenosylmethionine + PE-NMe2(20:0/20:4(5Z,8Z,11Z,14Z)) => S-Adenosylhomocysteine + PC(20:0/20:4(5Z,8Z,11Z,14Z))
S-Adenosylmethionine + PE(20:0/20:4(8Z,11Z,14Z,17Z)) => S-Adenosylhomocysteine + PE-NMe(20:0/20:4(8Z,11Z,14Z,17Z))
PE-NMe(20:0/20:4(8Z,11Z,14Z,17Z)) + S-Adenosylmethionine => PE-NMe2(20:0/20:4(8Z,11Z,14Z,17Z)) + S-Adenosylhomocysteine
S-Adenosylmethionine + PE-NMe2(20:0/20:4(8Z,11Z,14Z,17Z)) => S-Adenosylhomocysteine + PC(20:0/20:4(8Z,11Z,14Z,17Z))
S-Adenosylmethionine + PE(20:0/20:5(5Z,8Z,11Z,14Z,17Z)) => S-Adenosylhomocysteine + PE-NMe(20:0/20:5(5Z,8Z,11Z,14Z,17Z))
PE-NMe(20:0/20:5(5Z,8Z,11Z,14Z,17Z)) + S-Adenosylmethionine => PE-NMe2(20:0/20:5(5Z,8Z,11Z,14Z,17Z)) + S-Adenosylhomocysteine
S-Adenosylmethionine + PE-NMe2(20:0/20:5(5Z,8Z,11Z,14Z,17Z)) => S-Adenosylhomocysteine + PC(20:0/20:5(5Z,8Z,11Z,14Z,17Z))
S-Adenosylmethionine + PE(20:0/22:0) => S-Adenosylhomocysteine + PE-NMe(20:0/22:0)
PE-NMe(20:0/22:0) + S-Adenosylmethionine => PE-NMe2(20:0/22:0) + S-Adenosylhomocysteine
S-Adenosylmethionine + PE-NMe2(20:0/22:0) => S-Adenosylhomocysteine + PC(20:0/22:0)
S-Adenosylmethionine + PE(20:0/22:1(13Z)) => S-Adenosylhomocysteine + PE-NMe(20:0/22:1(13Z))
PE-NMe(20:0/22:1(13Z)) + S-Adenosylmethionine => PE-NMe2(20:0/22:1(13Z)) + S-Adenosylhomocysteine
S-Adenosylmethionine + PE-NMe2(20:0/22:1(13Z)) => S-Adenosylhomocysteine + PC(20:0/22:1(13Z))
S-Adenosylmethionine + PE(20:0/22:2(13Z,16Z)) => S-Adenosylhomocysteine + PE-NMe(20:0/22:2(13Z,16Z))
PE-NMe(20:0/22:2(13Z,16Z)) + S-Adenosylmethionine => PE-NMe2(20:0/22:2(13Z,16Z)) + S-Adenosylhomocysteine
S-Adenosylmethionine + PE-NMe2(20:0/22:2(13Z,16Z)) => S-Adenosylhomocysteine + PC(20:0/22:2(13Z,16Z))
S-Adenosylmethionine + PE(20:0/22:4(7Z,10Z,13Z,16Z)) => S-Adenosylhomocysteine + PE-NMe(20:0/22:4(7Z,10Z,13Z,16Z))
PE-NMe(20:0/22:4(7Z,10Z,13Z,16Z)) + S-Adenosylmethionine => PE-NMe2(20:0/22:4(7Z,10Z,13Z,16Z)) + S-Adenosylhomocysteine
S-Adenosylmethionine + PE-NMe2(20:0/22:4(7Z,10Z,13Z,16Z)) => S-Adenosylhomocysteine + PC(20:0/22:4(7Z,10Z,13Z,16Z))
S-Adenosylmethionine + PE(20:0/22:5(4Z,7Z,10Z,13Z,16Z)) => S-Adenosylhomocysteine + PE-NMe(20:0/22:5(4Z,7Z,10Z,13Z,16Z))
PE-NMe(20:0/22:5(4Z,7Z,10Z,13Z,16Z)) + S-Adenosylmethionine => PE-NMe2(20:0/22:5(4Z,7Z,10Z,13Z,16Z)) + S-Adenosylhomocysteine
S-Adenosylmethionine + PE-NMe2(20:0/22:5(4Z,7Z,10Z,13Z,16Z)) => S-Adenosylhomocysteine + PC(20:0/22:5(4Z,7Z,10Z,13Z,16Z))
S-Adenosylmethionine + PE(20:0/22:5(7Z,10Z,13Z,16Z,19Z)) => S-Adenosylhomocysteine + PE-NMe(20:0/22:5(7Z,10Z,13Z,16Z,19Z))
PE-NMe(20:0/22:5(7Z,10Z,13Z,16Z,19Z)) + S-Adenosylmethionine => PE-NMe2(20:0/22:5(7Z,10Z,13Z,16Z,19Z)) + S-Adenosylhomocysteine
S-Adenosylmethionine + PE-NMe2(20:0/22:5(7Z,10Z,13Z,16Z,19Z)) => S-Adenosylhomocysteine + PC(20:0/22:5(7Z,10Z,13Z,16Z,19Z))
S-Adenosylmethionine + PE(20:0/22:6(4Z,7Z,10Z,13Z,16Z,19Z)) => S-Adenosylhomocysteine + PE-NMe(20:0/22:6(4Z,7Z,10Z,13Z,16Z,19Z))
PE-NMe(20:0/22:6(4Z,7Z,10Z,13Z,16Z,19Z)) + S-Adenosylmethionine => PE-NMe2(20:0/22:6(4Z,7Z,10Z,13Z,16Z,19Z)) + S-Adenosylhomocysteine
S-Adenosylmethionine + PE-NMe2(20:0/22:6(4Z,7Z,10Z,13Z,16Z,19Z)) => S-Adenosylhomocysteine + PC(20:0/22:6(4Z,7Z,10Z,13Z,16Z,19Z))
S-Adenosylmethionine + PE(20:0/24:0) => S-Adenosylhomocysteine + PE-NMe(20:0/24:0)
PE-NMe(20:0/24:0) + S-Adenosylmethionine => PE-NMe2(20:0/24:0) + S-Adenosylhomocysteine
S-Adenosylmethionine + PE-NMe2(20:0/24:0) => S-Adenosylhomocysteine + PC(20:0/24:0)
S-Adenosylmethionine + PE(20:0/24:1(15Z)) => S-Adenosylhomocysteine + PE-NMe(20:0/24:1(15Z))
PE-NMe(20:0/24:1(15Z)) + S-Adenosylmethionine => PE-NMe2(20:0/24:1(15Z)) + S-Adenosylhomocysteine
S-Adenosylmethionine + PE-NMe2(20:0/24:1(15Z)) => S-Adenosylhomocysteine + PC(20:0/24:1(15Z))
S-Adenosylmethionine + PE(20:1(11Z)/14:0) => S-Adenosylhomocysteine + PE-NMe(20:1(11Z)/14:0)
PE-NMe(20:1(11Z)/14:0) + S-Adenosylmethionine => PE-NMe2(20:1(11Z)/14:0) + S-Adenosylhomocysteine
S-Adenosylmethionine + PE-NMe2(20:1(11Z)/14:0) => S-Adenosylhomocysteine + PC(20:1(11Z)/14:0)
S-Adenosylmethionine + PE(20:1(11Z)/14:1(9Z)) => S-Adenosylhomocysteine + PE-NMe(20:1(11Z)/14:1(9Z))
PE-NMe(20:1(11Z)/14:1(9Z)) + S-Adenosylmethionine => PE-NMe2(20:1(11Z)/14:1(9Z)) + S-Adenosylhomocysteine
S-Adenosylmethionine + PE-NMe2(20:1(11Z)/14:1(9Z)) => S-Adenosylhomocysteine + PC(20:1(11Z)/14:1(9Z))
S-Adenosylmethionine + PE(20:1(11Z)/15:0) => S-Adenosylhomocysteine + PE-NMe(20:1(11Z)/15:0)
PE-NMe(20:1(11Z)/15:0) + S-Adenosylmethionine => PE-NMe2(20:1(11Z)/15:0) + S-Adenosylhomocysteine
S-Adenosylmethionine + PE-NMe2(20:1(11Z)/15:0) => S-Adenosylhomocysteine + PC(20:1(11Z)/15:0)
S-Adenosylmethionine + PE(20:1(11Z)/16:0) => S-Adenosylhomocysteine + PE-NMe(20:1(11Z)/16:0)
PE-NMe(20:1(11Z)/16:0) + S-Adenosylmethionine => PE-NMe2(20:1(11Z)/16:0) + S-Adenosylhomocysteine
S-Adenosylmethionine + PE-NMe2(20:1(11Z)/16:0) => S-Adenosylhomocysteine + PC(20:1(11Z)/16:0)
S-Adenosylmethionine + PE(20:1(11Z)/16:1(9Z)) => S-Adenosylhomocysteine + PE-NMe(20:1(11Z)/16:1(9Z))
PE-NMe(20:1(11Z)/16:1(9Z)) + S-Adenosylmethionine => PE-NMe2(20:1(11Z)/16:1(9Z)) + S-Adenosylhomocysteine
S-Adenosylmethionine + PE-NMe2(20:1(11Z)/16:1(9Z)) => S-Adenosylhomocysteine + PC(20:1(11Z)/16:1(9Z))
S-Adenosylmethionine + PE(20:1(11Z)/18:0) => S-Adenosylhomocysteine + PE-NMe(20:1(11Z)/18:0)
PE-NMe(20:1(11Z)/18:0) + S-Adenosylmethionine => PE-NMe2(20:1(11Z)/18:0) + S-Adenosylhomocysteine
S-Adenosylmethionine + PE-NMe2(20:1(11Z)/18:0) => S-Adenosylhomocysteine + PC(20:1(11Z)/18:0)
S-Adenosylmethionine + PE(20:1(11Z)/18:1(11Z)) => S-Adenosylhomocysteine + PE-NMe(20:1(11Z)/18:1(11Z))
PE-NMe(20:1(11Z)/18:1(11Z)) + S-Adenosylmethionine => PE-NMe2(20:1(11Z)/18:1(11Z)) + S-Adenosylhomocysteine
S-Adenosylmethionine + PE-NMe2(20:1(11Z)/18:1(11Z)) => S-Adenosylhomocysteine + PC(20:1(11Z)/18:1(11Z))
S-Adenosylmethionine + PE(20:1(11Z)/18:1(9Z)) => S-Adenosylhomocysteine + PE-NMe(20:1(11Z)/18:1(9Z))
PE-NMe(20:1(11Z)/18:1(9Z)) + S-Adenosylmethionine => PE-NMe2(20:1(11Z)/18:1(9Z)) + S-Adenosylhomocysteine
S-Adenosylmethionine + PE-NMe2(20:1(11Z)/18:1(9Z)) => S-Adenosylhomocysteine + PC(20:1(11Z)/18:1(9Z))
S-Adenosylmethionine + PE(20:1(11Z)/18:2(9Z,12Z)) => S-Adenosylhomocysteine + PE-NMe(20:1(11Z)/18:2(9Z,12Z))
PE-NMe(20:1(11Z)/18:2(9Z,12Z)) + S-Adenosylmethionine => PE-NMe2(20:1(11Z)/18:2(9Z,12Z)) + S-Adenosylhomocysteine
S-Adenosylmethionine + PE-NMe2(20:1(11Z)/18:2(9Z,12Z)) => S-Adenosylhomocysteine + PC(20:1(11Z)/18:2(9Z,12Z))
S-Adenosylmethionine + PE(20:1(11Z)/18:3(6Z,9Z,12Z)) => S-Adenosylhomocysteine + PE-NMe(20:1(11Z)/18:3(6Z,9Z,12Z))
PE-NMe(20:1(11Z)/18:3(6Z,9Z,12Z)) + S-Adenosylmethionine => PE-NMe2(20:1(11Z)/18:3(6Z,9Z,12Z)) + S-Adenosylhomocysteine
S-Adenosylmethionine + PE-NMe2(20:1(11Z)/18:3(6Z,9Z,12Z)) => S-Adenosylhomocysteine + PC(20:1(11Z)/18:3(6Z,9Z,12Z))
S-Adenosylmethionine + PE(20:1(11Z)/18:3(9Z,12Z,15Z)) => S-Adenosylhomocysteine + PE-NMe(20:1(11Z)/18:3(9Z,12Z,15Z))
PE-NMe(20:1(11Z)/18:3(9Z,12Z,15Z)) + S-Adenosylmethionine => PE-NMe2(20:1(11Z)/18:3(9Z,12Z,15Z)) + S-Adenosylhomocysteine
S-Adenosylmethionine + PE-NMe2(20:1(11Z)/18:3(9Z,12Z,15Z)) => S-Adenosylhomocysteine + PC(20:1(11Z)/18:3(9Z,12Z,15Z))
S-Adenosylmethionine + PE(20:1(11Z)/18:4(6Z,9Z,12Z,15Z)) => S-Adenosylhomocysteine + PE-NMe(20:1(11Z)/18:4(6Z,9Z,12Z,15Z))
PE-NMe(20:1(11Z)/18:4(6Z,9Z,12Z,15Z)) + S-Adenosylmethionine => PE-NMe2(20:1(11Z)/18:4(6Z,9Z,12Z,15Z)) + S-Adenosylhomocysteine
S-Adenosylmethionine + PE-NMe2(20:1(11Z)/18:4(6Z,9Z,12Z,15Z)) => S-Adenosylhomocysteine + PC(20:1(11Z)/18:4(6Z,9Z,12Z,15Z))
S-Adenosylmethionine + PE(20:1(11Z)/20:0) => S-Adenosylhomocysteine + PE-NMe(20:1(11Z)/20:0)
PE-NMe(20:1(11Z)/20:0) + S-Adenosylmethionine => PE-NMe2(20:1(11Z)/20:0) + S-Adenosylhomocysteine
S-Adenosylmethionine + PE-NMe2(20:1(11Z)/20:0) => S-Adenosylhomocysteine + PC(20:1(11Z)/20:0)
S-Adenosylmethionine + PE(20:1(11Z)/20:1(11Z)) => S-Adenosylhomocysteine + PE-NMe(20:1(11Z)/20:1(11Z))
PE-NMe(20:1(11Z)/20:1(11Z)) + S-Adenosylmethionine => PE-NMe2(20:1(11Z)/20:1(11Z)) + S-Adenosylhomocysteine
S-Adenosylmethionine + PE-NMe2(20:1(11Z)/20:1(11Z)) => S-Adenosylhomocysteine + PC(20:1(11Z)/20:1(11Z))
S-Adenosylmethionine + PE(20:1(11Z)/20:2(11Z,14Z)) => S-Adenosylhomocysteine + PE-NMe(20:1(11Z)/20:2(11Z,14Z))
PE-NMe(20:1(11Z)/20:2(11Z,14Z)) + S-Adenosylmethionine => PE-NMe2(20:1(11Z)/20:2(11Z,14Z)) + S-Adenosylhomocysteine
S-Adenosylmethionine + PE-NMe2(20:1(11Z)/20:2(11Z,14Z)) => S-Adenosylhomocysteine + PC(20:1(11Z)/20:2(11Z,14Z))
S-Adenosylmethionine + PE(20:1(11Z)/20:3(5Z,8Z,11Z)) => S-Adenosylhomocysteine + PE-NMe(20:1(11Z)/20:3(5Z,8Z,11Z))
PE-NMe(20:1(11Z)/20:3(5Z,8Z,11Z)) + S-Adenosylmethionine => PE-NMe2(20:1(11Z)/20:3(5Z,8Z,11Z)) + S-Adenosylhomocysteine
S-Adenosylmethionine + PE-NMe2(20:1(11Z)/20:3(5Z,8Z,11Z)) => S-Adenosylhomocysteine + PC(20:1(11Z)/20:3(5Z,8Z,11Z))
S-Adenosylmethionine + PE(20:1(11Z)/20:3(8Z,11Z,14Z)) => S-Adenosylhomocysteine + PE-NMe(20:1(11Z)/20:3(8Z,11Z,14Z))
PE-NMe(20:1(11Z)/20:3(8Z,11Z,14Z)) + S-Adenosylmethionine => PE-NMe2(20:1(11Z)/20:3(8Z,11Z,14Z)) + S-Adenosylhomocysteine
S-Adenosylmethionine + PE-NMe2(20:1(11Z)/20:3(8Z,11Z,14Z)) => S-Adenosylhomocysteine + PC(20:1(11Z)/20:3(8Z,11Z,14Z))
S-Adenosylmethionine + PE(20:1(11Z)/20:4(5Z,8Z,11Z,14Z)) => S-Adenosylhomocysteine + PE-NMe(20:1(11Z)/20:4(5Z,8Z,11Z,14Z))
PE-NMe(20:1(11Z)/20:4(5Z,8Z,11Z,14Z)) + S-Adenosylmethionine => PE-NMe2(20:1(11Z)/20:4(5Z,8Z,11Z,14Z)) + S-Adenosylhomocysteine
S-Adenosylmethionine + PE-NMe2(20:1(11Z)/20:4(5Z,8Z,11Z,14Z)) => S-Adenosylhomocysteine + PC(20:1(11Z)/20:4(5Z,8Z,11Z,14Z))
S-Adenosylmethionine + PE(20:1(11Z)/20:4(8Z,11Z,14Z,17Z)) => S-Adenosylhomocysteine + PE-NMe(20:1(11Z)/20:4(8Z,11Z,14Z,17Z))
PE-NMe(20:1(11Z)/20:4(8Z,11Z,14Z,17Z)) + S-Adenosylmethionine => PE-NMe2(20:1(11Z)/20:4(8Z,11Z,14Z,17Z)) + S-Adenosylhomocysteine
S-Adenosylmethionine + PE-NMe2(20:1(11Z)/20:4(8Z,11Z,14Z,17Z)) => S-Adenosylhomocysteine + PC(20:1(11Z)/20:4(8Z,11Z,14Z,17Z))
S-Adenosylmethionine + PE(20:1(11Z)/20:5(5Z,8Z,11Z,14Z,17Z)) => S-Adenosylhomocysteine + PE-NMe(20:1(11Z)/20:5(5Z,8Z,11Z,14Z,17Z))
PE-NMe(20:1(11Z)/20:5(5Z,8Z,11Z,14Z,17Z)) + S-Adenosylmethionine => PE-NMe2(20:1(11Z)/20:5(5Z,8Z,11Z,14Z,17Z)) + S-Adenosylhomocysteine
S-Adenosylmethionine + PE-NMe2(20:1(11Z)/20:5(5Z,8Z,11Z,14Z,17Z)) => S-Adenosylhomocysteine + PC(20:1(11Z)/20:5(5Z,8Z,11Z,14Z,17Z))
S-Adenosylmethionine + PE(20:1(11Z)/22:0) => S-Adenosylhomocysteine + PE-NMe(20:1(11Z)/22:0)
PE-NMe(20:1(11Z)/22:0) + S-Adenosylmethionine => PE-NMe2(20:1(11Z)/22:0) + S-Adenosylhomocysteine
S-Adenosylmethionine + PE-NMe2(20:1(11Z)/22:0) => S-Adenosylhomocysteine + PC(20:1(11Z)/22:0)
S-Adenosylmethionine + PE(20:1(11Z)/22:1(13Z)) => S-Adenosylhomocysteine + PE-NMe(20:1(11Z)/22:1(13Z))
PE-NMe(20:1(11Z)/22:1(13Z)) + S-Adenosylmethionine => PE-NMe2(20:1(11Z)/22:1(13Z)) + S-Adenosylhomocysteine
S-Adenosylmethionine + PE-NMe2(20:1(11Z)/22:1(13Z)) => S-Adenosylhomocysteine + PC(20:1(11Z)/22:1(13Z))
S-Adenosylmethionine + PE(20:1(11Z)/22:2(13Z,16Z)) => S-Adenosylhomocysteine + PE-NMe(20:1(11Z)/22:2(13Z,16Z))
PE-NMe(20:1(11Z)/22:2(13Z,16Z)) + S-Adenosylmethionine => PE-NMe2(20:1(11Z)/22:2(13Z,16Z)) + S-Adenosylhomocysteine
S-Adenosylmethionine + PE-NMe2(20:1(11Z)/22:2(13Z,16Z)) => S-Adenosylhomocysteine + PC(20:1(11Z)/22:2(13Z,16Z))
S-Adenosylmethionine + PE(20:1(11Z)/22:4(7Z,10Z,13Z,16Z)) => S-Adenosylhomocysteine + PE-NMe(20:1(11Z)/22:4(7Z,10Z,13Z,16Z))
PE-NMe(20:1(11Z)/22:4(7Z,10Z,13Z,16Z)) + S-Adenosylmethionine => PE-NMe2(20:1(11Z)/22:4(7Z,10Z,13Z,16Z)) + S-Adenosylhomocysteine
S-Adenosylmethionine + PE-NMe2(20:1(11Z)/22:4(7Z,10Z,13Z,16Z)) => S-Adenosylhomocysteine + PC(20:1(11Z)/22:4(7Z,10Z,13Z,16Z))
S-Adenosylmethionine + PE(20:1(11Z)/22:5(4Z,7Z,10Z,13Z,16Z)) => S-Adenosylhomocysteine + PE-NMe(20:1(11Z)/22:5(4Z,7Z,10Z,13Z,16Z))
PE-NMe(20:1(11Z)/22:5(4Z,7Z,10Z,13Z,16Z)) + S-Adenosylmethionine => PE-NMe2(20:1(11Z)/22:5(4Z,7Z,10Z,13Z,16Z)) + S-Adenosylhomocysteine
S-Adenosylmethionine + PE-NMe2(20:1(11Z)/22:5(4Z,7Z,10Z,13Z,16Z)) => S-Adenosylhomocysteine + PC(20:1(11Z)/22:5(4Z,7Z,10Z,13Z,16Z))
S-Adenosylmethionine + PE(20:1(11Z)/22:5(7Z,10Z,13Z,16Z,19Z)) => S-Adenosylhomocysteine + PE-NMe(20:1(11Z)/22:5(7Z,10Z,13Z,16Z,19Z))
PE-NMe(20:1(11Z)/22:5(7Z,10Z,13Z,16Z,19Z)) + S-Adenosylmethionine => PE-NMe2(20:1(11Z)/22:5(7Z,10Z,13Z,16Z,19Z)) + S-Adenosylhomocysteine
S-Adenosylmethionine + PE-NMe2(20:1(11Z)/22:5(7Z,10Z,13Z,16Z,19Z)) => S-Adenosylhomocysteine + PC(20:1(11Z)/22:5(7Z,10Z,13Z,16Z,19Z))
S-Adenosylmethionine + PE(20:1(11Z)/22:6(4Z,7Z,10Z,13Z,16Z,19Z)) => S-Adenosylhomocysteine + PE-NMe(20:1(11Z)/22:6(4Z,7Z,10Z,13Z,16Z,19Z))
PE-NMe(20:1(11Z)/22:6(4Z,7Z,10Z,13Z,16Z,19Z)) + S-Adenosylmethionine => PE-NMe2(20:1(11Z)/22:6(4Z,7Z,10Z,13Z,16Z,19Z)) + S-Adenosylhomocysteine
S-Adenosylmethionine + PE-NMe2(20:1(11Z)/22:6(4Z,7Z,10Z,13Z,16Z,19Z)) => S-Adenosylhomocysteine + PC(20:1(11Z)/22:6(4Z,7Z,10Z,13Z,16Z,19Z))
S-Adenosylmethionine + PE(20:1(11Z)/24:0) => S-Adenosylhomocysteine + PE-NMe(20:1(11Z)/24:0)
PE-NMe(20:1(11Z)/24:0) + S-Adenosylmethionine => PE-NMe2(20:1(11Z)/24:0) + S-Adenosylhomocysteine
S-Adenosylmethionine + PE-NMe2(20:1(11Z)/24:0) => S-Adenosylhomocysteine + PC(20:1(11Z)/24:0)
S-Adenosylmethionine + PE(20:1(11Z)/24:1(15Z)) => S-Adenosylhomocysteine + PE-NMe(20:1(11Z)/24:1(15Z))
PE-NMe(20:1(11Z)/24:1(15Z)) + S-Adenosylmethionine => PE-NMe2(20:1(11Z)/24:1(15Z)) + S-Adenosylhomocysteine
S-Adenosylmethionine + PE-NMe2(20:1(11Z)/24:1(15Z)) => S-Adenosylhomocysteine + PC(20:1(11Z)/24:1(15Z))
S-Adenosylmethionine + PE(20:2(11Z,14Z)/14:0) => S-Adenosylhomocysteine + PE-NMe(20:2(11Z,14Z)/14:0)
PE-NMe(20:2(11Z,14Z)/14:0) + S-Adenosylmethionine => PE-NMe2(20:2(11Z,14Z)/14:0) + S-Adenosylhomocysteine
S-Adenosylmethionine + PE-NMe2(20:2(11Z,14Z)/14:0) => S-Adenosylhomocysteine + PC(20:2(11Z,14Z)/14:0)
S-Adenosylmethionine + PE(20:2(11Z,14Z)/14:1(9Z)) => S-Adenosylhomocysteine + PE-NMe(20:2(11Z,14Z)/14:1(9Z))
PE-NMe(20:2(11Z,14Z)/14:1(9Z)) + S-Adenosylmethionine => PE-NMe2(20:2(11Z,14Z)/14:1(9Z)) + S-Adenosylhomocysteine
S-Adenosylmethionine + PE-NMe2(20:2(11Z,14Z)/14:1(9Z)) => S-Adenosylhomocysteine + PC(20:2(11Z,14Z)/14:1(9Z))
S-Adenosylmethionine + PE(20:2(11Z,14Z)/15:0) => S-Adenosylhomocysteine + PE-NMe(20:2(11Z,14Z)/15:0)
PE-NMe(20:2(11Z,14Z)/15:0) + S-Adenosylmethionine => PE-NMe2(20:2(11Z,14Z)/15:0) + S-Adenosylhomocysteine
S-Adenosylmethionine + PE-NMe2(20:2(11Z,14Z)/15:0) => S-Adenosylhomocysteine + PC(20:2(11Z,14Z)/15:0)
S-Adenosylmethionine + PE(20:2(11Z,14Z)/16:0) => S-Adenosylhomocysteine + PE-NMe(20:2(11Z,14Z)/16:0)
PE-NMe(20:2(11Z,14Z)/16:0) + S-Adenosylmethionine => PE-NMe2(20:2(11Z,14Z)/16:0) + S-Adenosylhomocysteine
S-Adenosylmethionine + PE-NMe2(20:2(11Z,14Z)/16:0) => S-Adenosylhomocysteine + PC(20:2(11Z,14Z)/16:0)
S-Adenosylmethionine + PE(20:2(11Z,14Z)/16:1(9Z)) => S-Adenosylhomocysteine + PE-NMe(20:2(11Z,14Z)/16:1(9Z))
PE-NMe(20:2(11Z,14Z)/16:1(9Z)) + S-Adenosylmethionine => PE-NMe2(20:2(11Z,14Z)/16:1(9Z)) + S-Adenosylhomocysteine
S-Adenosylmethionine + PE-NMe2(20:2(11Z,14Z)/16:1(9Z)) => S-Adenosylhomocysteine + PC(20:2(11Z,14Z)/16:1(9Z))
S-Adenosylmethionine + PE(20:2(11Z,14Z)/18:0) => S-Adenosylhomocysteine + PE-NMe(20:2(11Z,14Z)/18:0)